16bestgem Thalassiosira pseudonana: 1-butanol autotrophic biosynthesis (engineered)
Organism: Thalassiosira pseudonana
5 reactions and 41 genes.

1. enolase
   2-phospho-D-glycerate <=> phosphoenolpyruvate + H2O  (cytosol)
   Genes: (THAPSDRAFT_40391) or (THAPSDRAFT_40771) or (THAPSDRAFT_40391 and THAPSDRAFT_40771) or (THAPS_35684)

2. pyruvate kinase
   H+ + phosphoenolpyruvate + ADP => pyruvate + ATP  (cytosol)
   Genes: (THAPSDRAFT_4875) or (THAPSDRAFT_24770) or (THAPSDRAFT_31810) or (THAPSDRAFT_22345 and THAPSDRAFT_40393) or (THAPSDRAFT_31810 and THAPSDRAFT_264583) or (THAPSDRAFT_264583) or (THAPSDRAFT_11739) or (THAPSDRAFT_22345) or (THAPSDRAFT_40393)

3. pyruvate dehydrogenase
   pyruvate + NAD+ + CoA => acetyl-CoA + CO2 + NADH  (cytosol)
   Genes: (THAPSDRAFT_268374) or (THAPSDRAFT_8778) or (THAPSDRAFT_268280) or (THAPSDRAFT_38957) or (THAPSDRAFT_1225)

4. phosphoglycerate mutase
   2-phospho-D-glycerate <=> 3-phospho-D-glycerate  (cytosol)
   Genes: (THAPSDRAFT_263397) or (THAPSDRAFT_17651) or (THAPSDRAFT_9258 and THAPSDRAFT_9261) or (THAPSDRAFT_27850) or (THAPSDRAFT_28350) or (THAPSDRAFT_263035) or (THAPSDRAFT_264296) or (THAPSDRAFT_2595) or (THAPSDRAFT_11225) or (THAPSDRAFT_263035 and THAPSDRAFT_17651) or (THAPSDRAFT_263425) or (THAPSDRAFT_2376) or (THAPSDRAFT_1302) or (THAPSDRAFT_5573)

5. phosphoglycerate kinase
   3-phospho-D-glycerate + ATP <=> 3-phospho-D-glyceroyl phosphate + ADP  (cytosol)
   Genes: (THAPS_270304 and THAPSDRAFT_42577) or (THAPSDRAFT_262229) or (THAPSDRAFT_33718) or (THAPSDRAFT_36964) or (THAPSDRAFT_39901) or (THAPSDRAFT_25116) or (THAPSDRAFT_35810 and THAPSDRAFT_bd1689 and THAPSDRAFT_264341) or (THAPSDRAFT_263036) or (THAPSDRAFT_269057)

Genes: THAPSDRAFT_40391, THAPSDRAFT_40771, THAPS_35684, THAPSDRAFT_263397, THAPSDRAFT_17651, THAPSDRAFT_9258, THAPSDRAFT_9261, THAPSDRAFT_27850, THAPSDRAFT_28350, THAPSDRAFT_263035, THAPSDRAFT_264296, THAPSDRAFT_2595, THAPSDRAFT_11225, THAPSDRAFT_263425, THAPSDRAFT_2376, THAPSDRAFT_1302, THAPSDRAFT_5573, THAPSDRAFT_4875, THAPSDRAFT_24770, THAPSDRAFT_31810, THAPSDRAFT_22345, THAPSDRAFT_40393, THAPSDRAFT_264583, THAPSDRAFT_11739, THAPS_270304, THAPSDRAFT_42577, THAPSDRAFT_262229, THAPSDRAFT_33718, THAPSDRAFT_36964, THAPSDRAFT_39901, THAPSDRAFT_25116, THAPSDRAFT_35810, THAPSDRAFT_bd1689, THAPSDRAFT_264341, THAPSDRAFT_263036, THAPSDRAFT_269057, THAPSDRAFT_268374, THAPSDRAFT_8778, THAPSDRAFT_268280, THAPSDRAFT_38957, THAPSDRAFT_1225